Biosynthesis of secondary metabolites - Moorena producens (part 1 of 3)
KEGG pathway mpro01110
Organism: Moorena producens (Prokaryotes > Bacteria > Cyanobacteriota > Moorena)
Genes are placed on KEGG's reference pathway by orthology. The organism may not use every step.
Class: Pathway map

Tocopherol/tocotorienol biosynthesis, homogentisate + phytyl/geranylgeranyl-PP => tocopherol/tocotorienol (module M00112, complete in this genome)
1) Phytyl diphosphate + Homogentisate <=> 2-Methyl-6-phytylquinol. Phytyl diphosphate + Homogentisate <=> 2-Methyl-6-phytylquinol + Diphosphate + CO2 (R07500, EC 2.5.1.115). Catalysed by homogentisate phytyltransferase / homogentisate geranylgeranyltransferase: BJP34_19295.
2) 2-Methyl-6-phytylquinol <=> 2,3-Dimethyl-5-phytylquinol. 2-Methyl-6-phytylquinol + S-Adenosyl-L-methionine <=> 2,3-Dimethyl-5-phytylquinol + S-Adenosyl-L-homocysteine (R07501, EC 2.1.1.295). Catalysed by MPBQ/MSBQ methyltransferase: BJP34_30195.
3) 2,3-Dimethyl-5-phytylquinol <=> gamma-Tocopherol (R07502, EC 5.5.1.24). Catalysed by tocopherol cyclase: BJP34_30130.
4) gamma-Tocopherol <=> alpha-Tocopherol. S-Adenosyl-L-methionine + gamma-Tocopherol <=> S-Adenosyl-L-homocysteine + alpha-Tocopherol (R07236, EC 2.1.1.95). Catalysed by tocopherol O-methyltransferase: BJP34_07905.
5) From the product of step 1: 2-Methyl-6-phytylquinol <=> delta-Tocopherol (R07503, EC 5.5.1.24). Catalysed by tocopherol cyclase: BJP34_30130.
6) delta-Tocopherol <=> beta-Tocopherol. delta-Tocopherol + S-Adenosyl-L-methionine <=> beta-Tocopherol + S-Adenosyl-L-homocysteine (R07504, EC 2.1.1.95). Catalysed by tocopherol O-methyltransferase: BJP34_07905.
7) From the substrate of step 1: Geranylgeranyl diphosphate + Homogentisate <=> 6-Geranylgeranyl-2-methylbenzene-1,4-diol. Geranylgeranyl diphosphate + Homogentisate <=> Diphosphate + 6-Geranylgeranyl-2-methylbenzene-1,4-diol + CO2 (R10708, EC 2.5.1.116). Catalysed by homogentisate phytyltransferase / homogentisate geranylgeranyltransferase: BJP34_19295.
8) 6-Geranylgeranyl-2-methylbenzene-1,4-diol <=> 6-Geranylgeranyl-2,3-dimethylbenzene-1,4-diol. S-Adenosyl-L-methionine + 6-Geranylgeranyl-2-methylbenzene-1,4-diol <=> S-Adenosyl-L-homocysteine + 6-Geranylgeranyl-2,3-dimethylbenzene-1,4-diol (R10710, EC 2.1.1.295). Catalysed by MPBQ/MSBQ methyltransferase: BJP34_30195.
9) 6-Geranylgeranyl-2,3-dimethylbenzene-1,4-diol <=> gamma-Tocotrienol. gamma-Tocotrienol <=> 6-Geranylgeranyl-2,3-dimethylbenzene-1,4-diol (R10624, EC 5.5.1.24). Catalysed by tocopherol cyclase: BJP34_30130.
10) gamma-Tocotrienol <=> alpha-Tocotrienol. S-Adenosyl-L-methionine + gamma-Tocotrienol <=> S-Adenosyl-L-homocysteine + alpha-Tocotrienol (R10491, EC 2.1.1.95). Catalysed by tocopherol O-methyltransferase: BJP34_07905.
11) From the product of step 7: 6-Geranylgeranyl-2-methylbenzene-1,4-diol <=> delta-Tocotrienol. delta-Tocotrienol <=> 6-Geranylgeranyl-2-methylbenzene-1,4-diol (R10623, EC 5.5.1.24). Catalysed by tocopherol cyclase: BJP34_30130.
12) delta-Tocotrienol <=> beta-Tocotrienol. S-Adenosyl-L-methionine + delta-Tocotrienol <=> S-Adenosyl-L-homocysteine + beta-Tocotrienol (R10492, EC 2.1.1.95). Catalysed by tocopherol O-methyltransferase: BJP34_07905.

Lycopene biosynthesis, geranylgeranyl-PP => lycopene (module M00097, complete in this genome)
1) Geranylgeranyl diphosphate <=> Prephytoene diphosphate. 2 Geranylgeranyl diphosphate <=> Diphosphate + Prephytoene diphosphate (R02065, EC 2.5.1.32). Catalysed by 15-cis-phytoene synthase: BJP34_19445.
2) Prephytoene diphosphate <=> 15-cis-Phytoene. Prephytoene diphosphate <=> Diphosphate + 15-cis-Phytoene (R04218, EC 2.5.1.32). Catalysed by 15-cis-phytoene synthase: BJP34_19445.
3) 15-cis-Phytoene <=> 15,9'-dicis-Phytofluene. 15-cis-Phytoene + Plastoquinone <=> 15,9'-dicis-Phytofluene + Plastoquinol (R09653, EC 1.3.5.5). Catalysed by 15-cis-phytoene desaturase: BJP34_19440.
4) 15,9'-dicis-Phytofluene <=> 9,15,9'-tricis-zeta-Carotene. 15,9'-dicis-Phytofluene + Plastoquinone <=> 9,15,9'-tricis-zeta-Carotene + Plastoquinol (R09654, EC 1.3.5.5). Catalysed by 15-cis-phytoene desaturase: BJP34_19440.
5) 9,15,9'-tricis-zeta-Carotene <=> 9,9'-dicis-zeta-Carotene (R09655, EC 5.2.1.12). Catalysed by zeta-carotene isomerase: BJP34_29500.
6) 9,9'-dicis-zeta-Carotene <=> 7,9,9'-tricis-Neurosporene. 9,9'-dicis-zeta-Carotene + Quinone <=> 7,9,9'-tricis-Neurosporene + Hydroquinone (R09656, EC 1.3.5.6). Catalysed by zeta-carotene desaturase: BJP34_05885.
7) 7,9,9'-tricis-Neurosporene <=> 7,9,7',9'-tetracis-Lycopene. 7,9,9'-tricis-Neurosporene + Quinone <=> 7,9,7',9'-tetracis-Lycopene + Hydroquinone (R09658, EC 1.3.5.6). Catalysed by zeta-carotene desaturase: BJP34_05885.
8) 7,9,7',9'-tetracis-Lycopene <=> Lycopene (R07512, EC 5.2.1.13). Catalysed by prolycopene isomerase: BJP34_14850.
9) From the product of step 2: 15-cis-Phytoene <=> all-trans-Phytofluene. Reaction R09692. No gene is listed for this step.
10) all-trans-Phytofluene <=> all-trans-zeta-Carotene. all-trans-Phytofluene + Acceptor <=> all-trans-zeta-Carotene + Reduced acceptor (R04787, EC 1.3.5.5). Catalysed by 15-cis-phytoene desaturase: BJP34_19440.
11) all-trans-zeta-Carotene <=> all-trans-Neurosporene. all-trans-zeta-Carotene + Reduced acceptor + Oxygen <=> all-trans-Neurosporene + 2 H2O + Acceptor (R04798, EC 1.3.5.6). Catalysed by zeta-carotene desaturase: BJP34_05885.
12) all-trans-Neurosporene <=> Lycopene. all-trans-Neurosporene + Reduced acceptor + Oxygen <=> Lycopene + Acceptor + 2 H2O (R04800, EC 1.3.5.6). Catalysed by zeta-carotene desaturase: BJP34_05885.

Valine/isoleucine biosynthesis, pyruvate => valine / 2-oxobutanoate => isoleucine (module M00019, complete in this genome)
1) Pyruvate <=> (S)-2-Acetolactate. (S)-2-Acetolactate + CO2 <=> 2 Pyruvate (R00226, EC 2.2.1.6). Catalysed by acetolactate synthase I/II/III large subunit: BJP34_17375, BJP34_29845, BJP34_32090; acetolactate synthase I/III small subunit: BJP34_19400.
2) (S)-2-Acetolactate <=> 3-Hydroxy-3-methyl-2-oxobutanoic acid (R05071, EC 1.1.1.86). Catalysed by ketol-acid reductoisomerase: BJP34_08225.
3) 3-Hydroxy-3-methyl-2-oxobutanoic acid <=> (R)-2,3-Dihydroxy-3-methylbutanoate. (R)-2,3-Dihydroxy-3-methylbutanoate + NADP+ <=> 3-Hydroxy-3-methyl-2-oxobutanoic acid + NADPH + H+ (R04440, EC 1.1.1.86). Catalysed by ketol-acid reductoisomerase: BJP34_08225.
- Alternative to steps 2-3: (S)-2-Acetolactate => (R)-2,3-Dihydroxy-3-methylbutanoate. (R)-2,3-Dihydroxy-3-methylbutanoate + NADP+ <=> (S)-2-Acetolactate + NADPH + H+ (R04439, EC 1.1.1.86). Catalysed by ketol-acid reductoisomerase: BJP34_08225.
4) (R)-2,3-Dihydroxy-3-methylbutanoate <=> 3-Methyl-2-oxobutanoic acid. (R)-2,3-Dihydroxy-3-methylbutanoate <=> 3-Methyl-2-oxobutanoic acid + H2O (R04441, EC 4.2.1.9). Catalysed by dihydroxy-acid dehydratase: BJP34_06650.
5) 3-Methyl-2-oxobutanoic acid <=> L-Valine. L-Valine + 2-Oxoglutarate <=> 3-Methyl-2-oxobutanoic acid + L-Glutamate (R01214, EC 2.6.1.42). Catalysed by branched-chain amino acid aminotransferase: BJP34_07815.
6) New starting compound: 2-Oxobutanoate <=> (S)-2-Aceto-2-hydroxybutanoate. Pyruvate + 2-Oxobutanoate <=> (S)-2-Aceto-2-hydroxybutanoate + CO2 (R08648, EC 2.2.1.6). Catalysed by acetolactate synthase I/II/III large subunit: BJP34_17375, BJP34_29845, BJP34_32090; acetolactate synthase I/III small subunit: BJP34_19400.
7) (S)-2-Aceto-2-hydroxybutanoate <=> (R)-3-Hydroxy-3-methyl-2-oxopentanoate (R05069, EC 1.1.1.86). Catalysed by ketol-acid reductoisomerase: BJP34_08225.
8) (R)-3-Hydroxy-3-methyl-2-oxopentanoate <=> (R)-2,3-Dihydroxy-3-methylpentanoate. (R)-2,3-Dihydroxy-3-methylpentanoate + NADP+ <=> (R)-3-Hydroxy-3-methyl-2-oxopentanoate + NADPH + H+ (R05068, EC 1.1.1.86). Catalysed by ketol-acid reductoisomerase: BJP34_08225.
9) (R)-2,3-Dihydroxy-3-methylpentanoate <=> (S)-3-Methyl-2-oxopentanoic acid. (R)-2,3-Dihydroxy-3-methylpentanoate <=> (S)-3-Methyl-2-oxopentanoic acid + H2O (R05070, EC 4.2.1.9). Catalysed by dihydroxy-acid dehydratase: BJP34_06650.
10) (S)-3-Methyl-2-oxopentanoic acid <=> L-Isoleucine. L-Isoleucine + 2-Oxoglutarate <=> (S)-3-Methyl-2-oxopentanoic acid + L-Glutamate (R02199, EC 2.6.1.42). Catalysed by branched-chain amino acid aminotransferase: BJP34_07815.

Heme biosynthesis, plants and bacteria, glutamate => heme (module M00121, complete in this genome)
1) L-Glutamate <=> L-Glutamyl-tRNA(Glu). tRNA(Glu) + L-Glutamate + ATP <=> L-Glutamyl-tRNA(Glu) + Diphosphate + AMP (R05578, EC 6.1.1.17). Catalysed by glutamyl-tRNA synthetase: BJP34_15835.
2) L-Glutamyl-tRNA(Glu) <=> (S)-4-Amino-5-oxopentanoate. L-Glutamyl-tRNA(Glu) + NADPH + H+ <=> (S)-4-Amino-5-oxopentanoate + tRNA(Glu) + NADP+ (R04109, EC 1.2.1.70). Catalysed by glutamyl-tRNA reductase: BJP34_06490.
3) (S)-4-Amino-5-oxopentanoate <=> 5-Aminolevulinate. 5-Aminolevulinate <=> (S)-4-Amino-5-oxopentanoate (R02272, EC 5.4.3.8). Catalysed by glutamate-1-semialdehyde 2,1-aminomutase: BJP34_24750, BJP34_35180.
4) 5-Aminolevulinate <=> Porphobilinogen. 2 5-Aminolevulinate <=> Porphobilinogen + 2 H2O (R00036, EC 4.2.1.24). Catalysed by porphobilinogen synthase: BJP34_34630.
5) Porphobilinogen <=> Hydroxymethylbilane. 4 Porphobilinogen + H2O <=> Hydroxymethylbilane + 4 Ammonia (R00084, EC 2.5.1.61). Catalysed by hydroxymethylbilane synthase: BJP34_08830.
6) Hydroxymethylbilane <=> Uroporphyrinogen III. Hydroxymethylbilane <=> Uroporphyrinogen III + H2O (R03165, EC 4.2.1.75). Catalysed by uroporphyrinogen-III synthase: BJP34_35500; uroporphyrinogen III methyltransferase / synthase: BJP34_15575, BJP34_19170.
7) Uroporphyrinogen III <=> Coproporphyrinogen III. Uroporphyrinogen III <=> Coproporphyrinogen III + 4 CO2 (R03197, EC 4.1.1.37). Catalysed by uroporphyrinogen decarboxylase: BJP34_00375.
8) Coproporphyrinogen III <=> Protoporphyrinogen IX. Coproporphyrinogen III + Oxygen <=> Protoporphyrinogen IX + 2 CO2 + 2 H2O (R03220, EC 1.3.3.3). Catalysed by coproporphyrinogen III oxidase: BJP34_08415.
9) Protoporphyrinogen IX => Protoporphyrin. Protoporphyrinogen IX + 3 Acceptor <=> Protoporphyrin + 3 Reduced acceptor (R12605, EC 1.3.99.-). Catalysed by protoporphyrinogen IX oxidase: BJP34_29635.
10) Protoporphyrin <=> Heme. Protoporphyrin + Fe2+ <=> Heme + 2 H+ (R00310, EC 4.98.1.1). Catalysed by protoporphyrin/coproporphyrin ferrochelatase: BJP34_22395, BJP34_31455.

C5 isoprenoid biosynthesis, non-mevalonate pathway (module M00096, complete in this genome)
1) D-Glyceraldehyde 3-phosphate + Pyruvate <=> 1-Deoxy-D-xylulose 5-phosphate. Pyruvate + D-Glyceraldehyde 3-phosphate <=> 1-Deoxy-D-xylulose 5-phosphate + CO2 (R05636, EC 2.2.1.7). Catalysed by 1-deoxy-D-xylulose-5-phosphate synthase: BJP34_33420.
2) 1-Deoxy-D-xylulose 5-phosphate <=> 2-C-Methyl-D-erythritol 4-phosphate. 2-C-Methyl-D-erythritol 4-phosphate + NADP+ <=> 1-Deoxy-D-xylulose 5-phosphate + NADPH + H+ (R05688, EC 1.1.1.267). Catalysed by 1-deoxy-D-xylulose-5-phosphate reductoisomerase: BJP34_06985.
3) 2-C-Methyl-D-erythritol 4-phosphate <=> 4-(Cytidine 5'-diphospho)-2-C-methyl-D-erythritol. 2-C-Methyl-D-erythritol 4-phosphate + CTP <=> 4-(Cytidine 5'-diphospho)-2-C-methyl-D-erythritol + Diphosphate (R05633, EC 2.7.7.60). Catalysed by 2-C-methyl-D-erythritol 4-phosphate cytidylyltransferase: BJP34_16425.
4) 4-(Cytidine 5'-diphospho)-2-C-methyl-D-erythritol <=> 2-Phospho-4-(cytidine 5'-diphospho)-2-C-methyl-D-erythritol. 4-(Cytidine 5'-diphospho)-2-C-methyl-D-erythritol + ATP <=> 2-Phospho-4-(cytidine 5'-diphospho)-2-C-methyl-D-erythritol + ADP (R05634, EC 2.7.1.148). Catalysed by 4-diphosphocytidyl-2-C-methyl-D-erythritol kinase: BJP34_10455.
5) 2-Phospho-4-(cytidine 5'-diphospho)-2-C-methyl-D-erythritol <=> 2-C-Methyl-D-erythritol 2,4-cyclodiphosphate. 2-Phospho-4-(cytidine 5'-diphospho)-2-C-methyl-D-erythritol <=> 2-C-Methyl-D-erythritol 2,4-cyclodiphosphate + CMP (R05637, EC 4.6.1.12). Catalysed by 2-C-methyl-D-erythritol 2,4-cyclodiphosphate synthase: BJP34_09090.
6) 2-C-Methyl-D-erythritol 2,4-cyclodiphosphate <=> 1-Hydroxy-2-methyl-2-butenyl 4-diphosphate. 2-C-Methyl-D-erythritol 2,4-cyclodiphosphate + 2 Reduced ferredoxin <=> 1-Hydroxy-2-methyl-2-butenyl 4-diphosphate + H2O + 2 Oxidized ferredoxin (R08689, EC 1.17.7.1). Catalysed by (E)-4-hydroxy-3-methylbut-2-enyl-diphosphate synthase: BJP34_26375. Alternatively: 1-Hydroxy-2-methyl-2-butenyl 4-diphosphate + H2O + Oxidized flavodoxin <=> 2-C-Methyl-D-erythritol 2,4-cyclodiphosphate + Reduced flavodoxin (R10859, EC 1.17.7.3). Catalysed by (E)-4-hydroxy-3-methylbut-2-enyl-diphosphate synthase: BJP34_26375.
7) 1-Hydroxy-2-methyl-2-butenyl 4-diphosphate <=> Isopentenyl diphosphate. 1-Hydroxy-2-methyl-2-butenyl 4-diphosphate + 2 Reduced ferredoxin + 2 H+ <=> Isopentenyl diphosphate + 2 Oxidized ferredoxin + H2O (R05884, EC 1.17.7.4). Catalysed by 4-hydroxy-3-methylbut-2-en-1-yl diphosphate reductase: BJP34_30850.
8) Isopentenyl diphosphate <=> Dimethylallyl diphosphate (R01123, EC 5.3.3.2). Catalysed by isopentenyl-diphosphate Delta-isomerase: BJP34_11650.

Lysine biosynthesis, DAP aminotransferase pathway, aspartate => lysine (module M00527, complete in this genome)
1) L-Aspartate <=> 4-Phospho-L-aspartate. ATP + L-Aspartate <=> ADP + 4-Phospho-L-aspartate (R00480, EC 2.7.2.4). Catalysed by aspartate kinase: BJP34_05185, BJP34_11780.
2) 4-Phospho-L-aspartate <=> L-Aspartate 4-semialdehyde. L-Aspartate 4-semialdehyde + Orthophosphate + NADP+ <=> 4-Phospho-L-aspartate + NADPH + H+ (R02291, EC 1.2.1.11). Catalysed by aspartate-semialdehyde dehydrogenase: BJP34_22865.
3) L-Aspartate 4-semialdehyde <=> (2S,4S)-4-Hydroxy-2,3,4,5-tetrahydrodipicolinate. L-Aspartate 4-semialdehyde + Pyruvate <=> (2S,4S)-4-Hydroxy-2,3,4,5-tetrahydrodipicolinate + H2O (R10147, EC 4.3.3.7). Catalysed by 4-hydroxy-tetrahydrodipicolinate synthase: BJP34_22860.
4) (2S,4S)-4-Hydroxy-2,3,4,5-tetrahydrodipicolinate <=> 2,3,4,5-Tetrahydrodipicolinate. 2,3,4,5-Tetrahydrodipicolinate + NAD+ + H2O <=> (2S,4S)-4-Hydroxy-2,3,4,5-tetrahydrodipicolinate + NADH + H+ (R04198, EC 1.17.1.8). Catalysed by 4-hydroxy-tetrahydrodipicolinate reductase: BJP34_22535. Alternatively: 2,3,4,5-Tetrahydrodipicolinate + NADP+ + H2O <=> (2S,4S)-4-Hydroxy-2,3,4,5-tetrahydrodipicolinate + NADPH + H+ (R04199, EC 1.17.1.8). Catalysed by 4-hydroxy-tetrahydrodipicolinate reductase: BJP34_22535.
5) 2,3,4,5-Tetrahydrodipicolinate <=> LL-2,6-Diaminoheptanedioate. LL-2,6-Diaminoheptanedioate + 2-Oxoglutarate <=> 2,3,4,5-Tetrahydrodipicolinate + L-Glutamate + H2O (R07613, EC 2.6.1.83). Catalysed by LL-diaminopimelate aminotransferase: BJP34_35570.
6) LL-2,6-Diaminoheptanedioate <=> meso-2,6-Diaminoheptanedioate (R02735, EC 5.1.1.7). Catalysed by diaminopimelate epimerase: BJP34_03580.
7) meso-2,6-Diaminoheptanedioate <=> L-Lysine. meso-2,6-Diaminoheptanedioate <=> L-Lysine + CO2 (R00451, EC 4.1.1.20). Catalysed by diaminopimelate decarboxylase: BJP34_29675, BJP34_33660.

Tryptophan biosynthesis, chorismate => tryptophan (module M00023, complete in this genome)
1) Chorismate <=> Anthranilate. Chorismate + Ammonia <=> Anthranilate + Pyruvate + H2O (R00985, EC 4.1.3.27). Catalysed by anthranilate synthase component I: BJP34_16990; anthranilate synthase component II: BJP34_10055. Alternatively: Chorismate + L-Glutamine <=> Anthranilate + Pyruvate + L-Glutamate (R00986, EC 4.1.3.27). Catalysed by anthranilate synthase component I: BJP34_16990; anthranilate synthase component II: BJP34_10055.
2) Anthranilate <=> N-(5-Phospho-D-ribosyl)anthranilate. N-(5-Phospho-D-ribosyl)anthranilate + Diphosphate <=> Anthranilate + 5-Phospho-alpha-D-ribose 1-diphosphate (R01073, EC 2.4.2.18). Catalysed by anthranilate phosphoribosyltransferase: BJP34_09095.
3) N-(5-Phospho-D-ribosyl)anthranilate <=> 1-(2-Carboxyphenylamino)-1-deoxy-D-ribulose 5-phosphate (R03509, EC 5.3.1.24). Catalysed by phosphoribosylanthranilate isomerase: BJP34_10630.
4) 1-(2-Carboxyphenylamino)-1-deoxy-D-ribulose 5-phosphate <=> Indoleglycerol phosphate. 1-(2-Carboxyphenylamino)-1-deoxy-D-ribulose 5-phosphate <=> Indoleglycerol phosphate + CO2 + H2O (R03508, EC 4.1.1.48). Catalysed by indole-3-glycerol phosphate synthase: BJP34_20945.
5) Indoleglycerol phosphate <=> L-Tryptophan. L-Serine + Indoleglycerol phosphate <=> L-Tryptophan + D-Glyceraldehyde 3-phosphate + H2O (R02722, EC 4.2.1.20). Catalysed by tryptophan synthase alpha chain: BJP34_09960; tryptophan synthase beta chain: BJP34_17690.

Threonine biosynthesis, aspartate => homoserine => threonine (module M00018, complete in this genome)
1) L-Aspartate <=> 4-Phospho-L-aspartate. Reaction R00480 (BJP34_05185, BJP34_11780), as in step 1 of module M00527.
2) 4-Phospho-L-aspartate <=> L-Aspartate 4-semialdehyde. Reaction R02291 (BJP34_22865), as in step 2 of module M00527.
3) L-Aspartate 4-semialdehyde <=> L-Homoserine. L-Homoserine + NAD+ <=> L-Aspartate 4-semialdehyde + NADH + H+ (R01773, EC 1.1.1.3). Catalysed by homoserine dehydrogenase: BJP34_21225. Alternatively: L-Homoserine + NADP+ <=> L-Aspartate 4-semialdehyde + NADPH + H+ (R01775, EC 1.1.1.3). Catalysed by homoserine dehydrogenase: BJP34_21225.
4) L-Homoserine <=> O-Phospho-L-homoserine. ATP + L-Homoserine <=> ADP + O-Phospho-L-homoserine (R01771, EC 2.7.1.39). Catalysed by homoserine kinase: BJP34_11320.
5) O-Phospho-L-homoserine <=> L-Threonine. O-Phospho-L-homoserine + H2O <=> L-Threonine + Orthophosphate (R01466, EC 4.2.3.1). Catalysed by threonine synthase: BJP34_09215, BJP34_16065, BJP34_29800.

Pantothenate biosynthesis, valine/L-aspartate => pantothenate (module M00119, complete in this genome)
1) L-Valine <=> 3-Methyl-2-oxobutanoic acid. Reaction R01214 (BJP34_07815), as in step 5 of module M00019.
2) 3-Methyl-2-oxobutanoic acid <=> 2-Dehydropantoate. 5,10-Methylenetetrahydrofolate + 3-Methyl-2-oxobutanoic acid + H2O <=> Tetrahydrofolate + 2-Dehydropantoate (R01226, EC 2.1.2.11). Catalysed by 3-methyl-2-oxobutanoate hydroxymethyltransferase: BJP34_32605.
3) 2-Dehydropantoate <=> (R)-Pantoate. (R)-Pantoate + NADP+ <=> 2-Dehydropantoate + NADPH + H+ (R02472, EC 1.1.1.169). Catalysed by 2-dehydropantoate 2-reductase: BJP34_22665.
4) New starting compound: L-Aspartate <=> beta-Alanine. L-Aspartate <=> beta-Alanine + CO2 (R00489, EC 4.1.1.11). Catalysed by aspartate 1-decarboxylase: BJP34_03730, BJP34_27530.
5) (R)-Pantoate + beta-Alanine <=> Pantothenate. ATP + (R)-Pantoate + beta-Alanine <=> AMP + Diphosphate + Pantothenate (R02473, EC 6.3.2.1). Catalysed by pantoate ligase / CMP/dCMP kinase: BJP34_31395.

Ornithine-ammonia cycle (module M00978, complete in this genome)
1) Ammonia <=> L-Glutamine. ATP + L-Glutamate + Ammonia <=> ADP + Orthophosphate + L-Glutamine (R00253, EC 6.3.1.2). Catalysed by glutamine synthetase: BJP34_21485, BJP34_33910.
2) L-Glutamine <=> Carbamoyl phosphate. 2 ATP + L-Glutamine + HCO3- + H2O <=> 2 ADP + Orthophosphate + L-Glutamate + Carbamoyl phosphate (R00575, EC 6.3.5.5). Catalysed by carbamoyl-phosphate synthase large subunit: BJP34_26355; carbamoyl-phosphate synthase small subunit: BJP34_18000.
3) Carbamoyl phosphate <=> L-Citrulline. Carbamoyl phosphate + L-Ornithine <=> Orthophosphate + L-Citrulline (R01398, EC 2.1.3.3). Catalysed by ornithine carbamoyltransferase: BJP34_03985, BJP34_29780.
4) L-Citrulline <=> N-(L-Arginino)succinate. ATP + L-Citrulline + L-Aspartate <=> AMP + Diphosphate + N-(L-Arginino)succinate (R01954, EC 6.3.4.5). Catalysed by argininosuccinate synthase: BJP34_08855.
5) N-(L-Arginino)succinate <=> L-Arginine. N-(L-Arginino)succinate <=> Fumarate + L-Arginine (R01086, EC 4.3.2.1). Catalysed by argininosuccinate lyase: BJP34_24965.
6) L-Arginine <=> CO2 + Ammonia. Reaction R13308. No gene is listed for this step.

Leucine biosynthesis, 2-oxoisovalerate => 2-oxoisocaproate (module M00432, complete in this genome)
1) 3-Methyl-2-oxobutanoic acid + Acetyl-CoA <=> alpha-Isopropylmalate. alpha-Isopropylmalate + CoA <=> Acetyl-CoA + 3-Methyl-2-oxobutanoic acid + H2O (R01213, EC 2.3.3.13). Catalysed by 2-isopropylmalate synthase: BJP34_05500, BJP34_22150.
2) alpha-Isopropylmalate <=> (2R,3S)-3-Isopropylmalate. alpha-Isopropylmalate <=> 2-Isopropylmaleate + H2O (R03968, EC 4.2.1.33). Catalysed by 3-isopropylmalate/(R)-2-methylmalate dehydratase large subunit: BJP34_06905; 3-isopropylmalate/(R)-2-methylmalate dehydratase small subunit: BJP34_06910. Then: (2R,3S)-3-Isopropylmalate <=> 2-Isopropylmaleate + H2O (R04001, EC 4.2.1.33). Catalysed by 3-isopropylmalate/(R)-2-methylmalate dehydratase large subunit: BJP34_06905; 3-isopropylmalate/(R)-2-methylmalate dehydratase small subunit: BJP34_06910.
3) (2R,3S)-3-Isopropylmalate => 4-Methyl-2-oxopentanoate. (2R,3S)-3-Isopropylmalate + NAD+ <=> (2S)-2-Isopropyl-3-oxosuccinate + NADH + H+ (R04426, EC 1.1.1.85). Catalysed by 3-isopropylmalate dehydrogenase: BJP34_32145. Then: 4-Methyl-2-oxopentanoate + CO2 <=> (2S)-2-Isopropyl-3-oxosuccinate (R01652). Non-enzymatic.

dTDP-L-Rha biosynthesis, Glc-1P => dTDP-L-Rha (module M00793, complete in this genome)
1) D-Glucose 1-phosphate <=> dTDP-glucose. dTTP + D-Glucose 1-phosphate <=> Diphosphate + dTDP-glucose (R02328, EC 2.7.7.24). Catalysed by glucose-1-phosphate thymidylyltransferase: BJP34_10705.
2) dTDP-glucose <=> dTDP-4-oxo-6-deoxy-D-glucose. dTDP-glucose <=> dTDP-4-oxo-6-deoxy-D-glucose + H2O (R06513, EC 4.2.1.46). Catalysed by dTDP-glucose 4,6-dehydratase: BJP34_10700.
3) dTDP-4-oxo-6-deoxy-D-glucose <=> dTDP-4-dehydro-beta-L-rhamnose (R06514, EC 5.1.3.13). Catalysed by dTDP-4-dehydrorhamnose 3,5-epimerase: BJP34_10715.
4) dTDP-4-dehydro-beta-L-rhamnose <=> dTDP-L-rhamnose. dTDP-L-rhamnose + NADP+ <=> dTDP-4-dehydro-beta-L-rhamnose + NADPH + H+ (R02777, EC 1.1.1.133). Catalysed by dTDP-4-dehydrorhamnose reductase: BJP34_07340, BJP34_10710, BJP34_29220.

Zeaxanthin biosynthesis, lycopene => beta-carotene => zeaxanthin (module M01045, complete in this genome)
1) Lycopene <=> gamma-Carotene (R05341, EC 5.5.1.19). Catalysed by lycopene cyclase CruP: BJP34_20850.
2) gamma-Carotene <=> beta-Carotene (R03824, EC 5.5.1.19). Catalysed by lycopene cyclase CruP: BJP34_20850.
3) beta-Carotene <=> beta-Cryptoxanthin. beta-Carotene + 2 Reduced ferredoxin + H+ + Oxygen <=> beta-Cryptoxanthin + 2 Oxidized ferredoxin + H2O (R07558, EC 1.14.13.-). Catalysed by beta-carotene hydroxylase: BJP34_02140.
4) beta-Cryptoxanthin <=> Zeaxanthin. beta-Cryptoxanthin + 2 Reduced ferredoxin + H+ + Oxygen <=> Zeaxanthin + 2 Oxidized ferredoxin + H2O (R07559, EC 1.14.13.-). Catalysed by beta-carotene hydroxylase: BJP34_02140.

C10-C20 isoprenoid biosynthesis, bacteria (module M00364, complete in this genome)
1) Dimethylallyl diphosphate + Isopentenyl diphosphate <=> Geranyl diphosphate. Dimethylallyl diphosphate + Isopentenyl diphosphate <=> Diphosphate + Geranyl diphosphate (R01658, EC 2.5.1.1). Catalysed by geranylgeranyl diphosphate synthase, type II: BJP34_29750.
2) Geranyl diphosphate + Isopentenyl diphosphate <=> trans,trans-Farnesyl diphosphate. Geranyl diphosphate + Isopentenyl diphosphate <=> Diphosphate + trans,trans-Farnesyl diphosphate (R02003, EC 2.5.1.10). Catalysed by geranylgeranyl diphosphate synthase, type II: BJP34_29750.
3) trans,trans-Farnesyl diphosphate + Isopentenyl diphosphate <=> Geranylgeranyl diphosphate. trans,trans-Farnesyl diphosphate + Isopentenyl diphosphate <=> Diphosphate + Geranylgeranyl diphosphate (R02061, EC 2.5.1.29). Catalysed by geranylgeranyl diphosphate synthase, type II: BJP34_29750.

Cysteine biosynthesis, serine => cysteine (module M00021, complete in this genome)
1) L-Serine <=> O-Acetyl-L-serine. L-Serine + Acetyl-CoA <=> O-Acetyl-L-serine + CoA (R00586, EC 2.3.1.30). Catalysed by serine O-acetyltransferase: BJP34_01105, BJP34_06310, BJP34_21140, BJP34_26295.
2) O-Acetyl-L-serine + Hydrogen sulfide <=> L-Cysteine. O-Acetyl-L-serine + Hydrogen sulfide <=> L-Cysteine + Acetate (R00897, EC 2.5.1.47). Catalysed by cysteine synthase: BJP34_04885, BJP34_34015.

Histidine biosynthesis, PRPP => histidine (module M00026, partly present)
1) 5-Phospho-alpha-D-ribose 1-diphosphate <=> 1-(5-Phospho-D-ribosyl)-ATP. 1-(5-Phospho-D-ribosyl)-ATP + Diphosphate <=> ATP + 5-Phospho-alpha-D-ribose 1-diphosphate (R01071, EC 2.4.2.17). Catalysed by ATP phosphoribosyltransferase: BJP34_06780; ATP phosphoribosyltransferase regulatory subunit: BJP34_18530.
2) 1-(5-Phospho-D-ribosyl)-ATP <=> Phosphoribosyl-AMP. 1-(5-Phospho-D-ribosyl)-ATP + H2O <=> Phosphoribosyl-AMP + Diphosphate (R04035, EC 3.6.1.31). Catalysed by phosphoribosyl-AMP cyclohydrolase / phosphoribosyl-ATP pyrophosphohydrolase: BJP34_24745.
3) Phosphoribosyl-AMP <=> 5-(5-Phospho-D-ribosylaminoformimino)-1-(5-phosphoribosyl)-imidazole-4-carboxamide. Phosphoribosyl-AMP + H2O <=> 5-(5-Phospho-D-ribosylaminoformimino)-1-(5-phosphoribosyl)-imidazole-4-carboxamide (R04037, EC 3.5.4.19). Catalysed by phosphoribosyl-AMP cyclohydrolase / phosphoribosyl-ATP pyrophosphohydrolase: BJP34_24745.
4) 5-(5-Phospho-D-ribosylaminoformimino)-1-(5-phosphoribosyl)-imidazole-4-carboxamide <=> N-(5'-Phospho-D-1'-ribulosylformimino)-5-amino-1-(5''-phospho-D-ribosyl)-4-imidazolecarboxamide (R04640, EC 5.3.1.16). Catalysed by phosphoribosylformimino-5-aminoimidazole carboxamide ribotide isomerase: BJP34_28435.
5) N-(5'-Phospho-D-1'-ribulosylformimino)-5-amino-1-(5''-phospho-D-ribosyl)-4-imidazolecarboxamide <=> D-erythro-1-(Imidazol-4-yl)glycerol 3-phosphate. N-(5'-Phospho-D-1'-ribulosylformimino)-5-amino-1-(5''-phospho-D-ribosyl)-4-imidazolecarboxamide + L-Glutamine <=> D-erythro-1-(Imidazol-4-yl)glycerol 3-phosphate + 1-(5'-Phosphoribosyl)-5-amino-4-imidazolecarboxamide + L-Glutamate (R04558, EC 4.3.2.10). Catalysed by imidazole glycerol-phosphate synthase subunit HisF: BJP34_08165, BJP34_35190; imidazole glycerol-phosphate synthase subunit HisH: BJP34_28625, BJP34_35195.
6) D-erythro-1-(Imidazol-4-yl)glycerol 3-phosphate <=> 3-(Imidazol-4-yl)-2-oxopropyl phosphate. D-erythro-1-(Imidazol-4-yl)glycerol 3-phosphate <=> 3-(Imidazol-4-yl)-2-oxopropyl phosphate + H2O (R03457, EC 4.2.1.19). Catalysed by imidazoleglycerol-phosphate dehydratase: BJP34_05760.
7) 3-(Imidazol-4-yl)-2-oxopropyl phosphate <=> L-Histidinol phosphate. L-Histidinol phosphate + 2-Oxoglutarate <=> 3-(Imidazol-4-yl)-2-oxopropyl phosphate + L-Glutamate (R03243, EC 2.6.1.9). Catalysed by histidinol-phosphate aminotransferase: BJP34_25555.
8) L-Histidinol phosphate <=> L-Histidinol. Reaction R03013. No gene is listed for this step.
9) L-Histidinol <=> L-Histidinal. L-Histidinol + NAD+ <=> L-Histidinal + NADH + H+ (R03012, EC 1.1.1.23). Catalysed by histidinol dehydrogenase: BJP34_20520.
10) L-Histidinal <=> L-Histidine. L-Histidinal + H2O + NAD+ <=> L-Histidine + NADH + H+ (R01163, EC 1.1.1.23). Catalysed by histidinol dehydrogenase: BJP34_20520.

Photorespiration (module M00532, partly present)
1) D-Ribulose 1,5-bisphosphate <=> 2-Phosphoglycolate + 3-Phospho-D-glycerate. D-Ribulose 1,5-bisphosphate + Oxygen <=> 3-Phospho-D-glycerate + 2-Phosphoglycolate (R03140, EC 4.1.1.39). Catalysed by ribulose-bisphosphate carboxylase large chain: BJP34_26555; ribulose-bisphosphate carboxylase small chain: BJP34_26565.
2) 2-Phosphoglycolate <=> Glycolate. 2-Phosphoglycolate + H2O <=> Glycolate + Orthophosphate (R01334, EC 3.1.3.18). Catalysed by phosphoglycolate phosphatase: BJP34_08780, BJP34_22385, BJP34_26750.
3) Glycolate + Oxygen <=> Glyoxylate + Hydrogen peroxide (R00475, EC 1.1.3.15). Catalysed by glycolate dehydrogenase FAD-linked subunit: BJP34_22090; glycolate dehydrogenase FAD-binding subunit: BJP34_26210; glycolate dehydrogenase iron-sulfur subunit: BJP34_26200.
4) Hydrogen peroxide <=> Oxygen. Reaction R00009. No gene is listed for this step.
5) From the product of step 3: Glyoxylate + L-Glutamate <=> 2-Oxoglutarate + Glycine. Glycine + 2-Oxoglutarate <=> Glyoxylate + L-Glutamate (R00372, EC 2.6.1.44). Catalysed by alanine-glyoxylate transaminase / serine-glyoxylate transaminase / serine-pyruvate transaminase: BJP34_21215.
- Alternative to step 5: Glyoxylate => Glycine. L-Alanine + Glyoxylate <=> Pyruvate + Glycine (R00369, EC 2.6.1.44). Catalysed by alanine-glyoxylate transaminase / serine-glyoxylate transaminase / serine-pyruvate transaminase: BJP34_21215.
6) Glycine <=> L-Serine. 5,10-Methylenetetrahydrofolate + Glycine + H2O <=> Tetrahydrofolate + L-Serine (R00945, EC 2.1.2.1). Catalysed by glycine hydroxymethyltransferase: glyA (BJP34_31645).
7) L-Serine + Glyoxylate <=> Hydroxypyruvate + Glycine (R00588, EC 2.6.1.45). Catalysed by alanine-glyoxylate transaminase / serine-glyoxylate transaminase / serine-pyruvate transaminase: BJP34_21215.
8) Hydroxypyruvate <=> D-Glycerate. D-Glycerate + NAD+ <=> Hydroxypyruvate + NADH + H+ (R01388, EC 1.1.1.26). Catalysed by glyoxylate reductase: BJP34_02670.
